Valine, leucine and isoleucine degradation in Frondihabitans sp. Leaf304
Subsystem of Frondihabitans sp. Leaf304 (dtriadis/ModelSEEDpy), a genome-scale metabolic model of Frondihabitans sp. Leaf304. It holds 17 reactions and 10 genes.
The model file names no subsystems; reactions are grouped by the subsystem or pathway that their identifiers have in BiGG, VMH, KEGG or MetaCyc, so a group may be only a fragment of its pathway.

reaction | equation | compartment | EC | gene rule | PMID
rxn01355_c0: Propanoyl-CoA:carbon-dioxide ligase (ADP-forming) | ATP + Propionyl-CoA + H2CO3 -> ADP + Phosphate + H+ + D-methylmalonyl-CoA | cytosol | 6.4.1.3 | ASF54_RS04975 | -
rxn01925_c0: 2-methylpropanoyl-CoA:enzyme N6-(dihydrolipoyl)lysine S-(2-methylpropanoyl)transferase | Dihydrolipoamide + Isobutyryl-CoA <-> CoA + S-(2-Methylpropionyl)-dihydrolipoamide | cytosol | 2.3.1.168 | ASF54_RS09865 | -
rxn07431_c0: rxn07431 | Lipoamide + 2-Methyl-1-hydroxypropyl-TPP <-> TPP + S-(2-Methylpropionyl)-dihydrolipoamide | cytosol | 1.2.4.4 | ASF54_RS09875 and ASF54_RS09870 | -
rxn07434_c0: rxn07434 | TPP + H+ + 3MOP -> CO2 + 2-Methyl-1-hydroxybutyl-TPP | cytosol | 1.2.4.4 | ASF54_RS09875 and ASF54_RS09870 | -
rxn07435_c0: rxn07435 | Lipoamide + 2-Methyl-1-hydroxybutyl-TPP <-> TPP + S-(2-Methylbutanoyl)-dihydrolipoamide-E | cytosol | 1.2.4.4 | ASF54_RS09875 and ASF54_RS09870 | -
rxn07433_c0: rxn07433 | Lipoamide + 3-Methyl-1-hydroxybutyl-TPP <-> TPP + S-(3-Methylbutanoyl)-dihydrolipoamide-E | cytosol | 1.2.4.4 | ASF54_RS09875 and ASF54_RS09870 | -
rxn07430_c0: rxn07430 | TPP + H+ + 3-Methyl-2-oxobutanoate -> CO2 + 2-Methyl-1-hydroxypropyl-TPP | cytosol | 1.2.4.4 | ASF54_RS09875 and ASF54_RS09870 | -
rxn07432_c0: rxn07432 | TPP + H+ + 4MOP -> CO2 + 3-Methyl-1-hydroxybutyl-TPP | cytosol | 1.2.4.4 | ASF54_RS09875 and ASF54_RS09870 | -
rxn06586_c0: 3-methylbutanoyl-CoA:enzyme N6-(dihydrolipoyl)lysine S-(3-methylbutanoyl)transferase | Dihydrolipoamide + Isovaleryl-CoA <-> CoA + S-(3-Methylbutanoyl)-dihydrolipoamide-E | cytosol | 2.3.1.168 | ASF54_RS09865 | -
rxn06335_c0: (S)-2-methylbutanoyl-CoA:enzyme N6-(dihydrolipoyl)lysine S-(2-methylbutanoyl)transferase | Dihydrolipoamide + 2-Methylbutyryl-CoA <-> CoA + S-(2-Methylbutanoyl)-dihydrolipoamide-E | cytosol | 2.3.1.168 | ASF54_RS09865 | -
rxn01575_c0: L-Isoleucine:2-oxoglutarate aminotransferase | 2-Oxoglutarate + L-Isoleucine <-> L-Glutamate + 3MOP | cytosol | 2.6.1.42 | ASF54_RS16610 | -
rxn00903_c0: L-Valine:2-oxoglutarate aminotransferase | 2-Oxoglutarate + L-Valine <-> L-Glutamate + 3-Methyl-2-oxobutanoate | cytosol | 2.6.1.42, 2.6.1.6 | ASF54_RS16610 | -
rxn00806_c0: L-Leucine:2-oxoglutarate aminotransferase | 2-Oxoglutarate + L-Leucine <-> L-Glutamate + 4MOP | cytosol | 2.6.1.42, 2.6.1.6, 2.6.1.67 | ASF54_RS16610 | -
rxn02949_c0: (S)-3-Hydroxyisobutyryl-CoA hydro-lyase | H2O + Methacrylyl-CoA <-> (S)-3-Hydroxyisobutyryl-CoA | cytosol | 4.2.1.17 | ASF54_RS01805 or ASF54_RS02885 | -
rxn02934_c0: (2S,3S)-3-Hydroxy-2-methylbutanoyl-CoA hydro-liase | 2-methyl-3-hydroxy-butyryl-CoA <-> H2O + Tiglyl-CoA | cytosol | 4.2.1.17 | ASF54_RS01805 or ASF54_RS02885 | -
rxn02925_c0: L-Alanine:3-oxopropanoate aminotransferase | L-Alanine + 3-Oxo-2-methylpropanoate <-> Pyruvate + L-3-Amino-isobutyrate | cytosol | 2.6.1.18 | ASF54_RS06995 | -
rxn00676_c0: acetyl-CoA:propanoyl-CoA 2-C-acetyltransferase | Acetyl-CoA + Propionyl-CoA <-> CoA + 2-Methylacetoacetyl-CoA | cytosol | 2.3.1.16, 2.3.1.9 | ASF54_RS00350 or ASF54_RS01800 | -

Genes: ASF54_RS09875, ASF54_RS09870, ASF54_RS04975, ASF54_RS09865, ASF54_RS16610, ASF54_RS01805, ASF54_RS02885, ASF54_RS06995, ASF54_RS00350, ASF54_RS01800